One subsystem of output_orthofinder_from_UTI89 (PaulineGHG/aucomana), a genome-scale metabolic model of an organism or community that the file does not name: 16 reactions and 37 genes.

- ATP + acetate ⇌ ADP + acetyl phosphate in the cytosol. acetate kinase, encoded by (SF3155) or (SF2372).
- phosphate + acetyl-CoA ⇌ acetyl phosphate + CoA in the cytosol. phosphate acetyltransferase, encoded by SF2373.
- ethanol + NAD+ ⇌ acetaldehyde + NADH + H+ in the cytosol. hypothetical protein, encoded by (SF3627) or (SF1747).
- acetaldehyde + CoA + NAD+ ⇌ acetyl-CoA + NADH + H+ in the cytosol. hypothetical protein, encoded by SF1240.
- acetyl-CoA + H2O + oxaloacetate → citrate + CoA + H+ in the cytosol. putative citrate synthase, encoded by SF0577.
- citrate ⇌ cis-aconitate + H2O in the cytosol. aconitate hydratase 2, encoded by (SF0892) or (SF0115) or (SF1280).
- cis-aconitate + H2O ⇌ D-threo-isocitrate in the cytosol. cis-aconitate hydratase, encoded by (SF0892) or (SF0115) or (SF1280).
- D-threo-isocitrate + NADP+ ⇌ 2-oxoglutarate + CO2 + NADPH in the cytosol. NADP Isocitrate dehydrogenase, encoded by SF1155.
- formate + acetyl-CoA ⇌ pyruvate + CoA in the cytosol. hypothetical protein, encoded by (SF0773) or (SF0898) or (SF3154) or (SF4028).
- (R)-lactate + NAD+ ⇌ pyruvate + NADH + H+ in the cytosol. D-lactate dehydrogenase, encoded by (SF1814) or (SF2218).
- H+ + formate → CO2 + H2 in the cytosol. formate hydrogenlyase subunit 7, encoded by (SF2740) or (SF2533) or (SF2739) or (SF2741) or (SF2738 and SF2530).
- (S)-malate ⇌ H2O + fumarate in the cytosol. fumarate hydratase class II, encoded by (SF1635) or (SF4101) or (SF1634).
- a menaquinol + fumarate ⇌ a menaquinone + succinate in the cytosol. fumarate reductase 13 kDa hydrophobic protein, encoded by (SF4311) or (SF4312) or (SF4310) or (SF4309).
- (S)-malate + NAD+ ⇌ oxaloacetate + NADH + H+ in the cytosol. malate dehydrogenase, encoded by (SF0751) or (SF3619) or (SF1746) or (SF3276).
- phosphoenolpyruvate + hydrogencarbonate → phosphate + oxaloacetate in the cytosol. phosphoenolpyruvate carboxylase subunit, encoded by SF4033.
- H+ + phosphoenolpyruvate + ADP → pyruvate + ATP in the cytosol. pyruvate kinase I, encoded by (SF1864) or (SF1705).

Genes: SF1240, SF3155, SF2372, SF0892, SF0115, SF1280, SF3627, SF1747, SF0577, SF1814, SF2218, SF2740, SF2533, SF2739, SF2741, SF2738, SF2530, SF1635, SF4101, SF1634, SF1155, SF0751, SF3619, SF1746, SF3276, SF4033, SF1864, SF1705, SF2373, SF0773, SF0898, SF3154, SF4028, SF4311, SF4312, SF4310, SF4309

Subsystem: mixed acid fermentation